AA1 (Toepfer-Lab/C7-maize-syncom): Glycerophospholipid metabolism
Organism: an organism or community that the file does not name
104 reactions and 24 genes.
The model file names no subsystems; reactions are grouped by the subsystem or pathway that their identifiers have in BiGG, VMH, KEGG or MetaCyc, so a group may be only a fragment of its pathway.

reaction | equation | compartment | EC | gene rule | PMID
2 acyl acyl carrier protein glycerophospho glycerol acyltransferase  n C160 | 2-Acyl-sn-glycero-3-phosphoglycerol (n-C16:0) + Palmitoyl-ACP (n-C16:0ACP) => Acyl carrier protein + Phosphatidylglycerol (dihexadecanoyl, n-C16:0) | cytosol | - | WP_079223839.1 | -
Cardiolipin synthase (n-C16:0) | 2 Phosphatidylglycerol (dihexadecanoyl, n-C16:0) <=> Cardiolipin (tetrahexadecanoyl, n-C16:0) + Glycerol | cytosol | - | - | -
CLS | CDP-1,2-dihexadecanoylglycerol + Phosphatidylglycerol (dihexadecanoyl, n-C16:0) <=> Cardiolipin (tetrahexadecanoyl, n-C16:0) + CMP + H+ | cytosol | - | - | -
2 acyl acyl carrier protein glycerophospho glycerol acyltransferase  n C160 | 2-Acyl-sn-glycero-3-phosphoglycerol (n-C18:1) + Cis-octadec-11-enoyl-[acyl-carrier protein] (n-C18:1) => Acyl carrier protein + Phosphatidylglycerol (dioctadec-11-enoyl, n-C18:1) | cytosol | - | WP_079223839.1 | -
2 acyl acyl carrier protein glycerophospho glycerol acyltransferase  n C160 | 2-Acyl-sn-glycero-3-phosphoethanolamine (n-C16:0) + Palmitoyl-ACP (n-C16:0ACP) => Acyl carrier protein + Phosphatidylethanolamine (dihexadecanoyl, n-C16:0) | cytosol | - | WP_079223839.1 | -
2 acyl acyl carrier protein glycerophospho glycerol acyltransferase  n C160 | 2-Acyl-sn-glycero-3-phosphoethanolamine (n-C18:1) + Cis-octadec-11-enoyl-[acyl-carrier protein] (n-C18:1) => Acyl carrier protein + Phosphatidylethanolamine (dioctadec-11-enoyl, n-C18:1) | cytosol | - | WP_079223839.1 | -
2-acyl-glycerophospho-ethanolamine acyltransferase (n-C18:0) | 2-Acyl-sn-glycero-3-phosphoethanolamine (n-C18:0) + ATP + Octadecanoate (n-C18:0) => AMP + Phosphatidylethanolamine (dioctadecanoyl, n-C18:0) + Diphosphate | cytosol | 2.3.1.40 | - | -
2-acyl-glycerophospho-glycerol acyltransferase (n-C18:0) | 2-Acyl-sn-glycero-3-phosphoglycerol (n-C18:0) + ATP + Octadecanoate (n-C18:0) => AMP + Phosphatidylglycerol (dioctadecanoyl, n-C18:0) + Diphosphate | cytosol | - | - | -
Acyl-(acyl carrier protein):phosphate acyltransferase (C14:0) | H+ + Myristoyl-ACP (n-C14:0ACP) + Phosphate => Acyl carrier protein + Tetradecanoyl-phosphate (n-C14:0) | cytosol | - | WP_005415509.1 | -
Acylphosphatase (C14:0) | H2O + Tetradecanoyl-phosphate (n-C14:0) => 2 H+ + Phosphate + Tetradecanoate (n-C14:0) | cytosol | - | - | -
Acyl-(acyl carrier protein):phosphate acyltransferase (C16:0) | H+ + Palmitoyl-ACP (n-C16:0ACP) + Phosphate => Acyl carrier protein + Hexadecanoyl-phosphate (n-C16:0) | cytosol | - | WP_005415509.1 | -
Acyl-phosphate:glycerol-3-phosphate acyltransferase (C16:0) | Glycerol 3-phosphate + Hexadecanoyl-phosphate (n-C16:0) => 1-hexadecanoyl-sn-glycerol 3-phosphate + H+ + Phosphate | cytosol | - | - | -
1-hexadecanoyl-sn-glycerol 3-phosphate O-acyltransferase (n-C16:0) | 1-hexadecanoyl-sn-glycerol 3-phosphate + Palmitoyl-ACP (n-C16:0ACP) => Acyl carrier protein + 1,2-dihexadecanoyl-sn-glycerol 3-phosphate | cytosol | 2.3.1.51 | WP_079222706.1 or WP_079223777.1 or WP_079224235.1 | -
CDP-diacylglycerol synthetase (n-C16:0) | CTP + H+ + 1,2-dihexadecanoyl-sn-glycerol 3-phosphate => CDP-1,2-dihexadecanoylglycerol + Diphosphate | cytosol | 2.7.7.41 | WP_079221253.1 or WP_079223776.1 | -
CDP-Diacylglycerol pyrophostatase (n-C16:0) | CDP-1,2-dihexadecanoylglycerol + H2O => CMP + 2 H+ + 1,2-dihexadecanoyl-sn-glycerol 3-phosphate | cytosol | 3.6.1.26 | WP_079222187.1 | -
CDPPT160 | CDP-1,2-dihexadecanoylglycerol + Myo-Inositol => CMP + H+ + Phosphatidyl 1D myo inositol | cytosol | - | WP_079223781.1 | -
Phosphatidylglycerol synthase (n-C16:0) | CDP-1,2-dihexadecanoylglycerol + Glycerol 3-phosphate => CMP + H+ + Phosphatidylglycerophosphate (dihexadecanoyl, n-C16:0) | cytosol | 2.7.8.5 | WP_079221387.1 | -
Phosphatidylglycerol phosphate phosphatase (n-C16:0) | H2O + Phosphatidylglycerophosphate (dihexadecanoyl, n-C16:0) => Phosphatidylglycerol (dihexadecanoyl, n-C16:0) + Phosphate | cytosol | 3.1.3.27 | WP_079220791.1 | -
Phosphatidylserine syntase (n-C16:0) | CDP-1,2-dihexadecanoylglycerol + L-Serine => CMP + H+ + Phosphatidylserine (dihexadecanoyl, n-C16:0) | cytosol | 2.7.8.8 | WP_079220566.1 | -
Phosphatidylserine decarboxylase (n-C16:0) | H+ + Phosphatidylserine (dihexadecanoyl, n-C16:0) => CO2 + Phosphatidylethanolamine (dihexadecanoyl, n-C16:0) | cytosol | 4.1.1.65 | WP_079222638.1 | -
Acyl-(acyl carrier protein):phosphate acyltransferase (C18:1) | H+ + Cis-octadec-11-enoyl-[acyl-carrier protein] (n-C18:1) + Phosphate => Acyl carrier protein + Octadecanoyl-phosphate (n-C18:1) | cytosol | - | WP_005415509.1 | -
Acyl-phosphate:glycerol-3-phosphate acyltransferase (C18:1) | Glycerol 3-phosphate + Octadecanoyl-phosphate (n-C18:1) => 1-octadec-11-enoyl-sn-glycerol 3-phosphate + H+ + Phosphate | cytosol | - | - | -
1-octadec-7-enoyl-sn-glycerol 3-phosphate O-acyltransferase (n-C18:1) | 1-octadec-11-enoyl-sn-glycerol 3-phosphate + Cis-octadec-11-enoyl-[acyl-carrier protein] (n-C18:1) => Acyl carrier protein + 1,2-dioctadec-11-enoyl-sn-glycerol 3-phosphate | cytosol | 2.3.1.51 | WP_079223777.1 | -
CDP-diacylglycerol synthetase (n-C18:1) | CTP + H+ + 1,2-dioctadec-11-enoyl-sn-glycerol 3-phosphate => CDP-1,2-dioctadec-11-enoylglycerol + Diphosphate | cytosol | 2.7.7.41 | WP_079221253.1 or WP_079223776.1 | -
CDP-Diacylglycerol pyrophostatase (n-C18:1) | CDP-1,2-dioctadec-11-enoylglycerol + H2O => CMP + 2 H+ + 1,2-dioctadec-11-enoyl-sn-glycerol 3-phosphate | cytosol | 3.6.1.26 | WP_079222187.1 | -
Phosphatidylglycerol synthase (n-C18:1) | CDP-1,2-dioctadec-11-enoylglycerol + Glycerol 3-phosphate => CMP + H+ + Phosphatidylglycerophosphate (dioctadec-11-enoyl, n-C18:1) | cytosol | 2.7.8.5 | WP_079221387.1 | -
Phosphatidylserine syntase (n-C18:1) | CDP-1,2-dioctadec-11-enoylglycerol + L-Serine => CMP + H+ + Phosphatidylserine (dioctadec-11-enoyl, n-C18:1) | cytosol | 2.7.8.8 | WP_079220566.1 | -
Phosphatidylserine decarboxylase (n-C18:1) | H+ + Phosphatidylserine (dioctadec-11-enoyl, n-C18:1) => CO2 + Phosphatidylethanolamine (dioctadec-11-enoyl, n-C18:1) | cytosol | 4.1.1.65 | WP_079222638.1 | -
Diacylglycerol kinase (n-C12:0) | 1,2-Diacyl-sn-glycerol (didodecanoyl, n-C12:0) + ATP => ADP + H+ + 1,2-didodecanoyl-sn-glycerol 3-phosphate | cytosol | - | WP_079220672.1 | -
CDP-diacylglycerol synthetase (n-C12:0) | CTP + H+ + 1,2-didodecanoyl-sn-glycerol 3-phosphate => CDP-1,2-didodecanoylglycerol + Diphosphate | cytosol | 2.7.7.41 | WP_079221253.1 or WP_079223776.1 | -
CDP-Diacylglycerol pyrophostatase (n-C12:0) | CDP-1,2-didodecanoylglycerol + H2O => CMP + 2 H+ + 1,2-didodecanoyl-sn-glycerol 3-phosphate | cytosol | 3.6.1.26 | WP_079222187.1 | -
Phosphatidylglycerol synthase (n-C12:0) | CDP-1,2-didodecanoylglycerol + Glycerol 3-phosphate => CMP + H+ + Phosphatidylglycerophosphate (didodecanoyl, n-C12:0) | cytosol | 2.7.8.5 | WP_079221387.1 | -
Phosphatidylglycerol phosphate phosphatase (n-C14:0) | H2O + Phosphatidylglycerophosphate (didodecanoyl, n-C12:0) => Phosphatidylglycerol (didodecanoyl, n-C12:0) + Phosphate | cytosol | 3.1.3.27 | - | -
Diacylglycerol kinase (n-C14:0) | 1,2-Diacyl-sn-glycerol (ditetradecanoyl, n-C14:0) + ATP => ADP + H+ + 1,2-ditetradecanoyl-sn-glycerol 3-phosphate | cytosol | - | WP_079220672.1 | -
CDP-diacylglycerol synthetase (n-C14:0) | CTP + H+ + 1,2-ditetradecanoyl-sn-glycerol 3-phosphate => CDP-1,2-ditetradecanoylglycerol + Diphosphate | cytosol | 2.7.7.41 | WP_079221253.1 or WP_079223776.1 | -
CDP-Diacylglycerol pyrophostatase (n-C14:0) | CDP-1,2-ditetradecanoylglycerol + H2O => CMP + 2 H+ + 1,2-ditetradecanoyl-sn-glycerol 3-phosphate | cytosol | 3.6.1.26 | WP_079222187.1 | -
Phosphatidylglycerol synthase (n-C14:0) | CDP-1,2-ditetradecanoylglycerol + Glycerol 3-phosphate => CMP + H+ + Phosphatidylglycerophosphate (ditetradecanoyl, n-C14:0) | cytosol | - | WP_079221387.1 | -
Phosphatidylglycerol phosphate phosphatase (n-C14:0) | H2O + Phosphatidylglycerophosphate (ditetradecanoyl, n-C14:0) => Phosphatidylglycerol (ditetradecanoyl, n-C14:0) + Phosphate | cytosol | - | - | -
Diacylglycerol kinase (n-C14:1) | 1,2-Diacyl-sn-glycerol (ditetradec-7-enoyl, n-C14:1) + ATP => ADP + H+ + 1,2-ditetradec-7-enoyl-sn-glycerol 3-phosphate | cytosol | - | WP_079220672.1 | -
CDP-diacylglycerol synthetase (n-C14:1) | CTP + H+ + 1,2-ditetradec-7-enoyl-sn-glycerol 3-phosphate => CDP-1,2-ditetradec-7-enoylglycerol + Diphosphate | cytosol | 2.7.7.41 | WP_079221253.1 or WP_079223776.1 | -
CDP-Diacylglycerol pyrophostatase (n-C14:1) | CDP-1,2-ditetradec-7-enoylglycerol + H2O => CMP + 2 H+ + 1,2-ditetradec-7-enoyl-sn-glycerol 3-phosphate | cytosol | 3.6.1.26 | WP_079222187.1 | -
Phosphatidylglycerol synthase (n-C14:1) | CDP-1,2-ditetradec-7-enoylglycerol + Glycerol 3-phosphate => CMP + H+ + Phosphatidylglycerophosphate (ditetradec-7-enoyl, n-C14:1) | cytosol | - | WP_079221387.1 | -
Phosphatidylglycerol phosphate phosphatase (n-C14:1) | H2O + Phosphatidylglycerophosphate (ditetradec-7-enoyl, n-C14:1) => Phosphatidylglycerol (ditetradec-7-enoyl, n-C14:1) + Phosphate | cytosol | - | - | -
Diacylglycerol kinase (n-C16:0) | 1,2-Diacyl-sn-glycerol (dihexadecanoyl, n-C16:0) + ATP => ADP + H+ + 1,2-dihexadecanoyl-sn-glycerol 3-phosphate | cytosol | 2.7.1.107 | WP_079220672.1 or WP_079223901.1 | -
Diacylglycerol kinase (n-C16:1) | 1,2-Diacyl-sn-glycerol (dihexadec-9-enoyl, n-C16:1) + ATP => ADP + H+ + 1,2-dihexadec-9-enoyl-sn-glycerol 3-phosphate | cytosol | - | WP_079220672.1 | -
CDP-diacylglycerol synthetase (n-C16:1) | CTP + H+ + 1,2-dihexadec-9-enoyl-sn-glycerol 3-phosphate => CDP-1,2-dihexadec-9-enoylglycerol + Diphosphate | cytosol | 2.7.7.41 | WP_079221253.1 or WP_079223776.1 | -
CDP-Diacylglycerol pyrophostatase (n-C16:1) | CDP-1,2-dihexadec-9-enoylglycerol + H2O => CMP + 2 H+ + 1,2-dihexadec-9-enoyl-sn-glycerol 3-phosphate | cytosol | 3.6.1.26 | WP_079222187.1 | -
Phosphatidylglycerol synthase (n-C16:1) | CDP-1,2-dihexadec-9-enoylglycerol + Glycerol 3-phosphate => CMP + H+ + Phosphatidylglycerophosphate (dihexadec-9-enoyl, n-C16:1) | cytosol | 2.7.8.5 | WP_079221387.1 | -
Phosphatidylserine syntase (n-C16:1) | CDP-1,2-dihexadec-9-enoylglycerol + L-Serine => CMP + H+ + Phosphatidylserine (dihexadec-9-enoyl, n-C16:1) | cytosol | 2.7.8.8 | WP_079220566.1 | -
Phosphatidylserine decarboxylase (n-C16:1) | H+ + Phosphatidylserine (dihexadec-9-enoyl, n-C16:1) => CO2 + Phosphatidylethanolamine (dihexadec-9enoyl, n-C16:1) | cytosol | 4.1.1.65 | WP_079222638.1 | -
Diacylglycerol kinase (n-C18:0) | 1,2-Diacyl-sn-glycerol (dioctadecanoyl, n-C18:0) + ATP => ADP + H+ + 1,2-dioctadecanoyl-sn-glycerol 3-phosphate | cytosol | - | WP_079220672.1 | -
CDP-diacylglycerol synthetase (n-C18:0) | CTP + H+ + 1,2-dioctadecanoyl-sn-glycerol 3-phosphate => CDP-1,2-dioctadecanoylglycerol + Diphosphate | cytosol | 2.7.7.41 | WP_079221253.1 or WP_079223776.1 | -
CDP-Diacylglycerol pyrophostatase (n-C18:0) | CDP-1,2-dioctadecanoylglycerol + H2O => CMP + 2 H+ + 1,2-dioctadecanoyl-sn-glycerol 3-phosphate | cytosol | 3.6.1.26 | WP_079222187.1 | -
Phosphatidylglycerol synthase (n-C18:0) | CDP-1,2-dioctadecanoylglycerol + Glycerol 3-phosphate => CMP + H+ + Phosphatidylglycerophosphate (dioctadecanoyl, n-C18:0) | cytosol | 2.7.8.5 | WP_079221387.1 | -
Diacylglycerol kinase (n-C18:1) | 1,2-Diacyl-sn-glycerol (dioctadec-11-enoyl, n-C18:1) + ATP => ADP + H+ + 1,2-dioctadec-11-enoyl-sn-glycerol 3-phosphate | cytosol | - | WP_079220672.1 | -
Glycerophosphodiester phosphodiesterase (Glycerophosphocholine) | Sn-Glycero-3-phosphocholine + H2O => Choline + Glycerol 3-phosphate + H+ | cytosol | 3.1.4.2, 3.1.4.46 | WP_079224443.1 | -
Glycerol-3-phosphate acyltransferase (C16:0) | Glycerol 3-phosphate + Palmitoyl-ACP (n-C16:0ACP) => 1-hexadecanoyl-sn-glycerol 3-phosphate + Acyl carrier protein | cytosol | 2.3.1.15 | WP_005415509.1 or WP_079224579.1 | -
Glycerol-3-phosphate acyltransferase (C18:1) | Glycerol 3-phosphate + Cis-octadec-11-enoyl-[acyl-carrier protein] (n-C18:1) => 1-octadec-11-enoyl-sn-glycerol 3-phosphate + Acyl carrier protein | cytosol | 2.3.1.15 | WP_005415509.1 or WP_079224579.1 | -
Glycerol 3 phosphate dehydrogenase  menaquinone 7 | Glycerol 3-phosphate + Menaquinone 7 => Dihydroxyacetone phosphate + Menaquinol 7 | cytosol | - | WP_079225381.1 | -
Lysophospholipase L2 (2-acylglycerophosphoethanolamine, n-C16:0) | 2-Acyl-sn-glycero-3-phosphoethanolamine (n-C16:0) + H2O => Sn-Glycero-3-phosphoethanolamine + H+ + Hexadecanoate (n-C16:0) | cytosol | 3.1.1.5 | WP_079221053.1 or WP_079223780.1 | -
Glycerophosphodiester phosphodiesterase (Glycerophosphoethanolamine) | Sn-Glycero-3-phosphoethanolamine + H2O => Ethanolamine + Glycerol 3-phosphate + H+ | cytosol | 3.1.4.2, 3.1.4.46 | WP_079224443.1 | -
Lysophospholipase L2 (2-acylglycerophosphoethanolamine, n-C16:1) | 2-Acyl-sn-glycero-3-phosphoethanolamine (n-C16:1) + H2O => Sn-Glycero-3-phosphoethanolamine + H+ + Hexadecenoate (n-C16:1) | cytosol | - | WP_079223780.1 | -
Lysophospholipase L2 (2-acylglycerophosphoethanolamine, n-C18:1) | 2-Acyl-sn-glycero-3-phosphoethanolamine (n-C18:1) + H2O => Sn-Glycero-3-phosphoethanolamine + H+ + Octadecenoate (n-C18:1) | cytosol | - | WP_079223780.1 | -
Lysophospholipase L2 (2-acylglycerophosphoglycerol, n-C16:0) | 2-Acyl-sn-glycero-3-phosphoglycerol (n-C16:0) + H2O => Glycerophosphoglycerol + H+ + Hexadecanoate (n-C16:0) | cytosol | - | WP_079223780.1 | -
Glycerophosphodiester phosphodiesterase (Glycerophosphoglycerol) | Glycerophosphoglycerol + H2O => Glycerol 3-phosphate + Glycerol + H+ | cytosol | 3.1.4.46 | - | -
Lysophospholipase L2 (2-acylglycerophosphoglycerol, n-C16:1) | 2-Acyl-sn-glycero-3-phosphoglycerol (n-C16:1) + H2O => Glycerophosphoglycerol + H+ + Hexadecenoate (n-C16:1) | cytosol | - | WP_079223780.1 | -
Lysophospholipase L2 (2-acylglycerophosphoglycerol, n-C18:1) | 2-Acyl-sn-glycero-3-phosphoglycerol (n-C18:1) + H2O => Glycerophosphoglycerol + H+ + Octadecenoate (n-C18:1) | cytosol | - | WP_079223780.1 | -
Phosphatidate phosphatase (periplasmic, n-C18:1) | H2O + 1,2-dioctadec-11-enoyl-sn-glycerol 3-phosphate => 1,2-Diacyl-sn-glycerol (dioctadec-11-enoyl, n-C18:1) + Phosphate | periplasm | - | - | -
Phosphatidylglycerol phosphate phosphatase (periplasm, n-C14:0) | H2O + Phosphatidylglycerophosphate (didodecanoyl, n-C12:0) => Phosphatidylglycerol (didodecanoyl, n-C12:0) + Phosphate | periplasm | 3.1.3.27 | - | -
Cardiolipin synthase (periplasmic, n-C12:0) | 2 Phosphatidylglycerol (didodecanoyl, n-C12:0) <=> Cardiolipin (tetradodecanoyl, n-C12:0) + Glycerol | periplasm | - | WP_079222725.1 or WP_079224274.1 or WP_079224466.1 | -
Cardiolipin hydrolase (periplasm, n-C12:0) | Cardiolipin (tetradodecanoyl, n-C12:0) + H2O => H+ + 1,2-didodecanoyl-sn-glycerol 3-phosphate + Phosphatidylglycerol (didodecanoyl, n-C12:0) | periplasm | - | - | -
Phosphatidate phosphatase (periplasmic, n-C12:0) | H2O + 1,2-didodecanoyl-sn-glycerol 3-phosphate => 1,2-Diacyl-sn-glycerol (didodecanoyl, n-C12:0) + Phosphate | periplasm | - | - | -
Cardiolipin synthase (periplasmic, n-C14:0) | 2 Phosphatidylglycerol (ditetradecanoyl, n-C14:0) <=> Cardiolipin (tetratetradecanoyl, n-C14:0) + Glycerol | periplasm | - | WP_079222725.1 or WP_079224274.1 or WP_079224466.1 | -
Cardiolipin hydrolase (periplasm, n-C14:0) | Cardiolipin (tetratetradecanoyl, n-C14:0) + H2O => H+ + 1,2-ditetradecanoyl-sn-glycerol 3-phosphate + Phosphatidylglycerol (ditetradecanoyl, n-C14:0) | periplasm | - | - | -
Phosphatidate phosphatase (periplasmic, n-C14:0) | H2O + 1,2-ditetradecanoyl-sn-glycerol 3-phosphate => 1,2-Diacyl-sn-glycerol (ditetradecanoyl, n-C14:0) + Phosphate | periplasm | - | - | -
Cardiolipin synthase (periplasmic, n-C14:1) | 2 Phosphatidylglycerol (ditetradec-7-enoyl, n-C14:1) <=> Cardiolipin (tetratetradec-7-enoyl, n-C14:1) + Glycerol | periplasm | - | WP_079222725.1 or WP_079224274.1 or WP_079224466.1 | -
Cardiolipin hydrolase (periplasm, n-C14:1) | Cardiolipin (tetratetradec-7-enoyl, n-C14:1) + H2O => H+ + 1,2-ditetradec-7-enoyl-sn-glycerol 3-phosphate + Phosphatidylglycerol (ditetradec-7-enoyl, n-C14:1) | periplasm | - | - | -
Phosphatidate phosphatase (periplasmic, n-C14:1) | H2O + 1,2-ditetradec-7-enoyl-sn-glycerol 3-phosphate => 1,2-Diacyl-sn-glycerol (ditetradec-7-enoyl, n-C14:1) + Phosphate | periplasm | - | - | -
Cardiolipin synthase (periplasmic, n-C16:1) | 2 Phosphatidylglycerol (dihexadec-9-enoyl, n-C16:1) <=> Cardiolipin (tetrahexadec-9-enoyl, n-C16:1) + Glycerol | periplasm | - | WP_079222725.1 or WP_079224274.1 or WP_079224466.1 | -
Cardiolipin hydrolase (periplasm, n-C16:1) | Cardiolipin (tetrahexadec-9-enoyl, n-C16:1) + H2O => H+ + 1,2-dihexadec-9-enoyl-sn-glycerol 3-phosphate + Phosphatidylglycerol (dihexadec-9-enoyl, n-C16:1) | periplasm | - | - | -
Phosphatidate phosphatase (periplasmic, n-C16:1) | H2O + 1,2-dihexadec-9-enoyl-sn-glycerol 3-phosphate => 1,2-Diacyl-sn-glycerol (dihexadec-9-enoyl, n-C16:1) + Phosphate | periplasm | - | - | -
Phospholipase A1 (phosphatidylglycerol, n-C16:1) (periplasm) | H2O + Phosphatidylglycerol (dihexadec-9-enoyl, n-C16:1) => 2-Acyl-sn-glycero-3-phosphoglycerol (n-C16:1) + H+ + Hexadecenoate (n-C16:1) | periplasm | - | - | -
Cardiolipin synthase (periplasmic, n-C18:0) | 2 Phosphatidylglycerol (dioctadecanoyl, n-C18:0) <=> Cardiolipin (tetraoctadecanoyl, n-C18:0) + Glycerol | periplasm | - | WP_079222725.1 or WP_079224274.1 or WP_079224466.1 | -
Cardiolipin hydrolase (periplasm, n-C18:0) | Cardiolipin (tetraoctadecanoyl, n-C18:0) + H2O => H+ + 1,2-dioctadecanoyl-sn-glycerol 3-phosphate + Phosphatidylglycerol (dioctadecanoyl, n-C18:0) | periplasm | - | - | -
Phosphatidate phosphatase (periplasmic, n-C18:0) | H2O + 1,2-dioctadecanoyl-sn-glycerol 3-phosphate => 1,2-Diacyl-sn-glycerol (dioctadecanoyl, n-C18:0) + Phosphate | periplasm | - | - | -
Phospholipase A1 (phosphatidylglycerol, n-C18:0) (periplasm) | H2O + Phosphatidylglycerol (dioctadecanoyl, n-C18:0) => 2-Acyl-sn-glycero-3-phosphoglycerol (n-C18:0) + H+ + Octadecanoate (n-C18:0) | periplasm | - | - | -
Phosphatidylglycerol phosphate phosphatase (periplasm, n-C14:0) | H2O + Phosphatidylglycerophosphate (ditetradecanoyl, n-C14:0) => Phosphatidylglycerol (ditetradecanoyl, n-C14:0) + Phosphate | periplasm | - | - | -
Phosphatidylglycerol phosphate phosphatase (periplasm, n-C14:1) | H2O + Phosphatidylglycerophosphate (ditetradec-7-enoyl, n-C14:1) => Phosphatidylglycerol (ditetradec-7-enoyl, n-C14:1) + Phosphate | periplasm | - | - | -
Phosphatidylglycerol phosphate phosphatase (periplasm, n-C16:0) | H2O + Phosphatidylglycerophosphate (dihexadecanoyl, n-C16:0) => Phosphatidylglycerol (dihexadecanoyl, n-C16:0) + Phosphate | periplasm | 3.1.3.27 | - | -
Phospholipase A1 (phosphatidylglycerol, n-C16:0) (periplasm) | H2O + Phosphatidylglycerol (dihexadecanoyl, n-C16:0) => 2-Acyl-sn-glycero-3-phosphoglycerol (n-C16:0) + H+ + Hexadecanoate (n-C16:0) | periplasm | - | - | -
Phosphatidylglycerol phosphate phosphatase (periplasm, n-C16:1) | H2O + Phosphatidylglycerophosphate (dihexadec-9-enoyl, n-C16:1) => Phosphatidylglycerol (dihexadec-9-enoyl, n-C16:1) + Phosphate | periplasm | 3.1.3.27 | - | -
Phosphatidylglycerol phosphate phosphatase (periplasm, n-C18:0) | H2O + Phosphatidylglycerophosphate (dioctadecanoyl, n-C18:0) => Phosphatidylglycerol (dioctadecanoyl, n-C18:0) + Phosphate | periplasm | 3.1.3.27 | - | -
Phosphatidylglycerol phosphate phosphatase (periplasm, n-C18:1) | H2O + Phosphatidylglycerophosphate (dioctadec-11-enoyl, n-C18:1) => Phosphatidylglycerol (dioctadec-11-enoyl, n-C18:1) + Phosphate | periplasm | 3.1.3.27 | - | -
Phospholipase A1  phosphatidylglycerol  n C181   periplasm | H2O + Phosphatidylglycerol (dioctadec-11-enoyl, n-C18:1) => 2-Acyl-sn-glycero-3-phosphoglycerol (n-C18:1) + H+ + Vaccenic acid | periplasm | - | - | -
Phospholipase A2 (phosphatidylglycerol, n-C18:1) (periplasm) | H2O + Phosphatidylglycerol (dioctadec-11-enoyl, n-C18:1) => 1-Acyl-sn-glycero-3-phosphoglycerol (n-C18:1) + H+ + Octadecenoate (n-C18:1) | periplasm | - | - | -
Lysophospholipase L1  2 acylglycerophosphoglycerol  n C181   periplasm | 1-Acyl-sn-glycero-3-phosphoglycerol (n-C18:1) + H2O => Glycerophosphoglycerol + H+ + Vaccenic acid | periplasm | - | WP_079220669.1 | -
Phospholipase A1 (phosphatidylethanolamine, n-C16:0) (periplasm) | H2O + Phosphatidylethanolamine (dihexadecanoyl, n-C16:0) => 2-Acyl-sn-glycero-3-phosphoethanolamine (n-C16:0) + H+ + Hexadecanoate (n-C16:0) | periplasm | 3.1.1.32 | - | -
Phospholipase A1 (phosphatidylethanolamine, n-C16:1) (periplasm) | H2O + Phosphatidylethanolamine (dihexadec-9enoyl, n-C16:1) => 2-Acyl-sn-glycero-3-phosphoethanolamine (n-C16:1) + H+ + Hexadecenoate (n-C16:1) | periplasm | - | - | -
Phospholipase A1 (phosphatidylethanolamine, n-C18:0) (periplasm) | H2O + Phosphatidylethanolamine (dioctadecanoyl, n-C18:0) => 2-Acyl-sn-glycero-3-phosphoethanolamine (n-C18:0) + H+ + Octadecanoate (n-C18:0) | periplasm | 3.1.1.32 | - | -
Phospholipase A1  phosphatidylethanolamine  n C181   periplasm | H2O + Phosphatidylethanolamine (dioctadec-11-enoyl, n-C18:1) => 2-Acyl-sn-glycero-3-phosphoethanolamine (n-C18:1) + H+ + Vaccenic acid | periplasm | - | - | -
Phospholipase A2 (phosphatidate, n-C16:0) (periplasm) | H2O + 1,2-dihexadecanoyl-sn-glycerol 3-phosphate => 1-hexadecanoyl-sn-glycerol 3-phosphate + H+ + Hexadecanoate (n-C16:0) | periplasm | 3.1.1.4 | - | -
Lysophospholipase L1 (2-acylglycerophosphotidate, n-C16:0) (periplasm) | 1-hexadecanoyl-sn-glycerol 3-phosphate + H2O => Glycerol 3-phosphate + H+ + Hexadecanoate (n-C16:0) | periplasm | 3.1.1.5 | - | -
Phospholipase A2 (phosphatidylethanolamine, n-C18:1) (periplasm) | H2O + Phosphatidylethanolamine (dioctadec-11-enoyl, n-C18:1) => 1-Acyl-sn-glycero-3-phosphoethanolamine (n-C18:1) + H+ + Octadecenoate (n-C18:1) | periplasm | - | - | -
Lysophospholipase L1  2 acylglycerophosphoethanolamine  n C181   periplasm | 1-Acyl-sn-glycero-3-phosphoethanolamine (n-C18:1) + H2O => Sn-Glycero-3-phosphoethanolamine + H+ + Vaccenic acid | periplasm | - | WP_079220669.1 | -

Genes: WP_079223839.1, WP_005415509.1, WP_079222706.1, WP_079223777.1, WP_079224235.1, WP_079222187.1, WP_079223781.1, WP_079222725.1, WP_079224274.1, WP_079224466.1, WP_079220672.1, WP_079223901.1, WP_079221253.1, WP_079223776.1, WP_079224579.1, WP_079225381.1, WP_079224443.1, WP_079220669.1, WP_079221053.1, WP_079223780.1, WP_079220791.1, WP_079221387.1, WP_079222638.1, WP_079220566.1